# Glycolysis / Gluconeogenesis - Enterococcus faecalis 62
KEGG pathway efl00010
Organism: Enterococcus faecalis 62 (Prokaryotes > Bacteria > Bacilli > Enterococcus)
Derived from the reference map by orthology, which does not show that the pathway is active here.
Class: Metabolism > Carbohydrate metabolism

[Glycolysis (Embden-Meyerhof pathway), glucose => pyruvate (module M00001, complete in this genome)]
(1) alpha-D-Glucose => alpha-D-Glucose 6-phosphate. ATP + alpha-D-Glucose <=> ADP + alpha-D-Glucose 6-phosphate (R01786, EC 2.7.1.2). Catalysed by glucokinase: EF62_2940.
(2) alpha-D-Glucose 6-phosphate <=> D-Fructose 6-phosphate (R13199, EC 5.3.1.9). Catalysed by glucose-6-phosphate isomerase: EF62_1867.
(3) D-Fructose 6-phosphate => D-Fructose 1,6-bisphosphate. ATP + D-Fructose 6-phosphate <=> ADP + D-Fructose 1,6-bisphosphate (R00756, EC 2.7.1.11). Catalysed by 6-phosphofructokinase 1: pfkA (EF62_1483).
(4) D-Fructose 1,6-bisphosphate <=> Glycerone phosphate + D-Glyceraldehyde 3-phosphate (R01068, EC 4.1.2.13). Catalysed by fructose-bisphosphate aldolase, class II: fba (EF62_1618).
(5) Glycerone phosphate <=> D-Glyceraldehyde 3-phosphate. D-Glyceraldehyde 3-phosphate <=> Glycerone phosphate (R01015, EC 5.3.1.1). Catalysed by triosephosphate isomerase (TIM): tpiA (EF62_2324), EF62_2582.
(6) D-Glyceraldehyde 3-phosphate <=> 3-Phospho-D-glyceroyl phosphate. D-Glyceraldehyde 3-phosphate + Orthophosphate + NAD+ <=> 3-Phospho-D-glyceroyl phosphate + NADH + H+ (R01061, EC 1.2.1.12). Catalysed by glyceraldehyde 3-phosphate dehydrogenase (phosphorylating): gap_1 (EF62_1908), gap_2 (EF62_2326).
(7) 3-Phospho-D-glyceroyl phosphate <=> 3-Phospho-D-glycerate. ATP + 3-Phospho-D-glycerate <=> ADP + 3-Phospho-D-glyceroyl phosphate (R01512, EC 2.7.2.3). Catalysed by phosphoglycerate kinase: pga (EF62_2325).
(8) 3-Phospho-D-glycerate <=> 2-Phospho-D-glycerate. 2-Phospho-D-glycerate <=> 3-Phospho-D-glycerate (R01518, EC 5.4.2.11). Catalysed by 2,3-bisphosphoglycerate-dependent phosphoglycerate mutase: gpm (EF62_0567), EF62_0956.
(9) 2-Phospho-D-glycerate <=> Phosphoenolpyruvate. 2-Phospho-D-glycerate <=> Phosphoenolpyruvate + H2O (R00658, EC 4.2.1.11). Catalysed by enolase 1/2/3: eno (EF62_2323).
(10) Phosphoenolpyruvate => Pyruvate. ATP + Pyruvate <=> ADP + Phosphoenolpyruvate (R00200, EC 2.7.1.40). Catalysed by pyruvate kinase: pyk (EF62_1484).

[Pyruvate oxidation, pyruvate => acetyl-CoA (module M00307, complete in this genome)]
(1) Pyruvate + Thiamin diphosphate => 2-(alpha-Hydroxyethyl)thiamine diphosphate. Pyruvate + Thiamin diphosphate <=> 2-(alpha-Hydroxyethyl)thiamine diphosphate + CO2 (R00014, EC 1.2.4.1). Catalysed by pyruvate dehydrogenase E1 component subunit alpha: pdhA (EF62_1804); pyruvate dehydrogenase E1 component subunit beta: pdhB (EF62_1805).
(2) 2-(alpha-Hydroxyethyl)thiamine diphosphate + Enzyme N6-(lipoyl)lysine <=> [Dihydrolipoyllysine-residue acetyltransferase] S-acetyldihydrolipoyllysine + Thiamin diphosphate (R03270, EC 1.2.4.1). Catalysed by pyruvate dehydrogenase E1 component subunit alpha: pdhA; pyruvate dehydrogenase E1 component subunit beta: pdhB.
(3) [Dihydrolipoyllysine-residue acetyltransferase] S-acetyldihydrolipoyllysine <=> Acetyl-CoA + Enzyme N6-(dihydrolipoyl)lysine. Acetyl-CoA + Enzyme N6-(dihydrolipoyl)lysine <=> CoA + [Dihydrolipoyllysine-residue acetyltransferase] S-acetyldihydrolipoyllysine (R02569, EC 2.3.1.12). Catalysed by pyruvate dehydrogenase E2 component (dihydrolipoyllysine-residue acetyltransferase): pdh (EF62_1806).
Alternative to steps 1-3: Pyruvate => Acetyl-CoA. Pyruvate + CoA + NAD+ <=> Acetyl-CoA + CO2 + NADH + H+ (R00209, EC 1.2.1.104). Catalysed by pyruvate dehydrogenase E1 component subunit alpha: pdhA; pyruvate dehydrogenase E1 component subunit beta: pdhB; dihydrolipoyl dehydrogenase: lpdA (EF62_1807), lpdA (EF62_2039); pyruvate dehydrogenase E2 component (dihydrolipoyllysine-residue acetyltransferase): pdh. Alternatively: 2 Reduced ferredoxin + Acetyl-CoA + CO2 + 2 H+ <=> 2 Oxidized ferredoxin + Pyruvate + CoA (R01196, EC 1.2.7.1). Catalysed by pyruvate-ferredoxin/flavodoxin oxidoreductase: nifJ_1 (EF62_2458), nifJ_2 (EF62_2730). Alternatively: Pyruvate + CoA + Oxidized flavodoxin <=> Acetyl-CoA + CO2 + Reduced flavodoxin (R10866, EC 1.2.8.1). Catalysed by pyruvate-ferredoxin/flavodoxin oxidoreductase: nifJ_1, nifJ_2.
(4) Enzyme N6-(dihydrolipoyl)lysine <=> Enzyme N6-(lipoyl)lysine. Enzyme N6-(dihydrolipoyl)lysine + NAD+ <=> Enzyme N6-(lipoyl)lysine + NADH + H+ (R07618, EC 1.8.1.4). Catalysed by dihydrolipoyl dehydrogenase: lpdA.

[Further reactions]
D-Fructose 1,6-bisphosphate => D-Fructose 6-phosphate. D-Fructose 1,6-bisphosphate + H2O <=> D-Fructose 6-phosphate + Orthophosphate (R00762, EC 3.1.3.11). Catalysed by fructose-1,6-bisphosphatase III: fbp (EF62_1883).
alpha-D-Glucose <=> beta-D-Glucose (R01602, EC 5.1.3.3). Catalysed by aldose 1-epimerase: malM (EF62_1328), galM (EF62_1521).
beta-D-Glucose => beta-D-Glucose 6-phosphate. ATP + beta-D-Glucose <=> ADP + beta-D-Glucose 6-phosphate (R01600, EC 2.7.1.2). Catalysed by glucokinase: EF62_2940.
alpha-D-Glucose 6-phosphate <=> beta-D-Glucose 6-phosphate (R02739, EC 5.3.1.9). Catalysed by glucose-6-phosphate isomerase: EF62_1867.
alpha-D-Glucose 6-phosphate <=> beta-D-Fructose 6-phosphate (R02740, EC 5.3.1.9). Catalysed by glucose-6-phosphate isomerase: EF62_1867.
Pyruvate <=> Phosphoenolpyruvate. ATP + Pyruvate + Orthophosphate <=> AMP + Phosphoenolpyruvate + Diphosphate (R00206, EC 2.7.9.1). Catalysed by pyruvate, orthophosphate dikinase: ppdK (EF62_1458).
Acetaldehyde <=> Acetate. Acetaldehyde + NAD+ + H2O <=> Acetate + NADH + H+ (R00710, EC 1.2.1.3). Catalysed by aldehyde dehydrogenase (NAD+): EF62_0622.
(S)-Lactate <=> Pyruvate. (S)-Lactate + NAD+ <=> Pyruvate + NADH + H+ (R00703, EC 1.1.1.27). Catalysed by L-lactate dehydrogenase: EF62_0623, ldh-2 (EF62_1010).
Ethanol <=> Acetaldehyde. Ethanol + NAD+ <=> Acetaldehyde + NADH + H+ (R00754, EC 1.1.1.1). Catalysed by acetaldehyde dehydrogenase / alcohol dehydrogenase: adhE (EF62_1273).
D-Glucose 1-phosphate <=> alpha-D-Glucose 6-phosphate (R00959, EC 5.4.2.2). Catalysed by phosphoglucomutase: EF62_2643.
D-Glucose => alpha-D-Glucose 6-phosphate. Protein N(pi)-phospho-L-histidine + D-Glucose <=> Protein histidine + alpha-D-Glucose 6-phosphate (R02738, EC 2.7.1.199). Catalysed by sugar PTS system EIIA component: EF62_0909, ptbA (EF62_2657); glucose PTS system EIICB or EIICBA component: EF62_0908; maltose/glucose PTS system EIICB component: EF62_0417.
Salicin => Salicin 6-phosphate. Protein N(pi)-phospho-L-histidine + Salicin <=> Protein histidine + Salicin 6-phosphate (R04394, EC 2.7.1.-). Catalysed by sugar PTS system EIIA component: EF62_0909, ptbA.
Salicin 6-phosphate => beta-D-Glucose 6-phosphate. Salicin 6-phosphate + H2O <=> Salicyl alcohol + beta-D-Glucose 6-phosphate (R05134, EC 3.2.1.86). Catalysed by 6-phospho-beta-glucosidase: EF62_1862; 6-phospho-beta-glucosidase: arbB1 (EF62_0660), arbB2 (EF62_0661), celA (EF62_0680), EF62_1453, EF62_1687, EF62_1982, EF62_2764.
Arbutin => Arbutin 6-phosphate. Protein N(pi)-phospho-L-histidine + Arbutin <=> Protein histidine + Arbutin 6-phosphate (R05132, EC 2.7.1.-). Catalysed by sugar PTS system EIIA component: EF62_0909, ptbA.
Arbutin 6-phosphate => beta-D-Glucose 6-phosphate. Arbutin 6-phosphate + H2O <=> Hydroquinone + beta-D-Glucose 6-phosphate (R05133, EC 3.2.1.86). Catalysed by 6-phospho-beta-glucosidase: EF62_1862; 6-phospho-beta-glucosidase: arbB1, arbB2, celA, EF62_1453, EF62_1687, EF62_1982, EF62_2764.

[Modules complete in this genome]
Glycolysis, core module involving three-carbon compounds (M00002)
Glycolysis (Embden-Meyerhof pathway), glucose => pyruvate (M00001)
Pyruvate oxidation, pyruvate => acetyl-CoA (M00307)
